Pathway: Thiamine metabolism - Staphylococcus aureus subsp. aureus FDAARGOS_5
KEGG pathway sauf00730
Organism: Staphylococcus aureus subsp. aureus FDAARGOS_5 (Prokaryotes > Bacteria > Bacilli > Staphylococcus)
Derived from the reference map by orthology, which does not show that the pathway is active here.
Class: Metabolism > Metabolism of cofactors and vitamins

Thiamine salvage pathway, HMP/HET => TMP (module M00899, complete in this genome)
(1) 5-(2-Hydroxyethyl)-4-methylthiazole => 4-Methyl-5-(2-phosphooxyethyl)thiazole. ATP + 5-(2-Hydroxyethyl)-4-methylthiazole <=> ADP + 4-Methyl-5-(2-phosphooxyethyl)thiazole (R04448, EC 2.7.1.50). Catalysed by hydroxyethylthiazole kinase: X998_2071.
(2) New starting compound: 4-Amino-5-hydroxymethyl-2-methylpyrimidine => 4-Amino-2-methyl-5-(phosphooxymethyl)pyrimidine. ATP + 4-Amino-5-hydroxymethyl-2-methylpyrimidine <=> ADP + 4-Amino-2-methyl-5-(phosphooxymethyl)pyrimidine (R03471, EC 2.7.1.49). Catalysed by hydroxymethylpyrimidine/phosphomethylpyrimidine kinase: thiD (X998_2072).
(3) 4-Amino-2-methyl-5-(phosphooxymethyl)pyrimidine => 4-Amino-5-hydroxymethyl-2-methylpyrimidine diphosphate. ATP + 4-Amino-2-methyl-5-(phosphooxymethyl)pyrimidine <=> ADP + 4-Amino-5-hydroxymethyl-2-methylpyrimidine diphosphate (R04509, EC 2.7.4.7). Catalysed by hydroxymethylpyrimidine/phosphomethylpyrimidine kinase: thiD.
(4) 4-Amino-5-hydroxymethyl-2-methylpyrimidine diphosphate + 4-Methyl-5-(2-phosphooxyethyl)thiazole => Thiamin monophosphate. 4-Amino-5-hydroxymethyl-2-methylpyrimidine diphosphate + 4-Methyl-5-(2-phosphooxyethyl)thiazole <=> Diphosphate + Thiamin monophosphate (R03223, EC 2.5.1.3). Catalysed by thiamine-phosphate pyrophosphorylase: X998_2070.

Further reactions
* Adenylyl-[sulfur-carrier protein] => Thiocarboxy-[sulfur-carrier protein]. [Enzyme]-S-sulfanylcysteine + Adenylyl-[sulfur-carrier protein] + Reduced acceptor <=> AMP + Thiocarboxy-[sulfur-carrier protein] + [Enzyme]-cysteine + Acceptor (R07461, EC 2.8.1.4). Catalysed by tRNA uracil 4-sulfurtransferase: X998_1730.
* 4-Amino-5-hydroxymethyl-2-methylpyrimidine diphosphate + 2-(2-Carboxy-4-methylthiazol-5-yl)ethyl phosphate => Thiamin monophosphate. 4-Amino-5-hydroxymethyl-2-methylpyrimidine diphosphate + 2-(2-Carboxy-4-methylthiazol-5-yl)ethyl phosphate <=> Thiamin monophosphate + Diphosphate + CO2 (R10712, EC 2.5.1.3). Catalysed by thiamine-phosphate pyrophosphorylase: X998_2070.
* Thiamin monophosphate => Thiamine. Thiamin monophosphate + H2O <=> Thiamine + Orthophosphate (R02135, EC 3.1.3.1, 3.1.3.100). Catalysed by alkaline phosphatase: X998_2610; ribosome biogenesis GTPase / thiamine phosphate phosphatase: rsgA (X998_04235).
* Thiamine => Thiamin diphosphate. ATP + Thiamine <=> AMP + Thiamin diphosphate (R00619, EC 2.7.6.2). Catalysed by thiamine pyrophosphokinase: X998_1224.
* Thiamin diphosphate => Thiamin monophosphate. Thiamin diphosphate + H2O <=> Thiamin monophosphate + Orthophosphate (R00615, EC 3.6.1.-). Catalysed by ribosome biogenesis GTPase / thiamine phosphate phosphatase: rsgA.
* Thiamin diphosphate => Thiamin triphosphate. Thiamin diphosphate + ADP <=> Thiamin triphosphate + AMP (R11319, EC 2.7.4.3). Catalysed by adenylate kinase: X998_2213.
* Thiamine => 4-Amino-5-hydroxymethyl-2-methylpyrimidine + 5-(2-Hydroxyethyl)-4-methylthiazole. Thiamine + H2O <=> 4-Amino-5-hydroxymethyl-2-methylpyrimidine + 5-(2-Hydroxyethyl)-4-methylthiazole + H+ (R02133, EC 3.5.99.2). Catalysed by thiaminase (transcriptional activator TenA): tenA (X998_2073).
* 4-Amino-5-aminomethyl-2-methylpyrimidine => 4-Amino-5-hydroxymethyl-2-methylpyrimidine. 4-Amino-5-aminomethyl-2-methylpyrimidine + H2O <=> 4-Amino-5-hydroxymethyl-2-methylpyrimidine + Ammonia (R09993, EC 3.5.99.2). Catalysed by thiaminase (transcriptional activator TenA): tenA.
* [Enzyme]-cysteine + L-Cysteine => [Enzyme]-S-sulfanylcysteine. [Enzyme]-cysteine + L-Cysteine <=> [Enzyme]-S-sulfanylcysteine + L-Alanine (R07460, EC 2.8.1.7). Catalysed by cysteine desulfurase: X998_1645, X998_1731.

Compounds on the reference map, across all species
NAD+; Pyridoxal phosphate; Pyruvate; Glycine; Thiamin diphosphate; L-Tyrosine; L-Cysteine; D-Glyceraldehyde 3-phosphate; Thiamine; Thiamin monophosphate; 4-Amino-5-hydroxymethyl-2-methylpyrimidine; Thiamine acetic acid; Thiamin triphosphate; Aminoimidazole ribotide; 5-(2-Hydroxyethyl)-4-methylthiazole; 4-Methyl-5-(2-phosphooxyethyl)thiazole; 4-Amino-2-methyl-5-(phosphooxymethyl)pyrimidine; 4-Amino-5-hydroxymethyl-2-methylpyrimidine diphosphate; Thiamine aldehyde; 1-Deoxy-D-xylulose 5-phosphate; Iminoglycine; Sulfur-carrier protein; [Enzyme]-cysteine; [Enzyme]-S-sulfanylcysteine; Adenylyl-[sulfur-carrier protein]; Thiocarboxy-[sulfur-carrier protein]; N-Formyl-4-amino-5-aminomethyl-2-methylpyrimidine; 2-[(2R,5Z)-2-Carboxy-4-methylthiazol-5(2H)-ylidene]ethyl phosphate; 2-(2-Carboxy-4-methylthiazol-5-yl)ethyl phosphate; 4-Amino-5-aminomethyl-2-methylpyrimidine; ADP-5-ethyl-4-methylthiazole-2-carboxylate

Modules complete in this genome
* Thiamine salvage pathway, HMP/HET => TMP (M00899)

Related pathways
* Glycolysis / Gluconeogenesis; Purine metabolism; Glycine, serine and threonine metabolism; Cysteine and methionine metabolism; Phenylalanine, tyrosine and tryptophan biosynthesis; Vitamin B6 metabolism
